A KEGG organism pathway
Organism: Nicotiana attenuata (coyote tobacco) (Eukaryotes > Plants > Eudicots > Nightshade family)
Derived from the reference map by orthology, which does not show that the pathway is active here.

## Reaction sequence 1
1. Sulfate => Adenylyl sulfate. ATP + Sulfate <=> Diphosphate + Adenylyl sulfate (R00529, EC 2.7.7.4). Catalysed by 3'-phosphoadenosine 5'-phosphosulfate synthase: 109214955, 109217391, 109232216.
2. Adenylyl sulfate => Sulfite. AMP + Sulfite + Glutathione disulfide <=> Adenylyl sulfate + 2 Glutathione (R05717, EC 1.8.4.9). Catalysed by adenylyl-sulfate reductase (glutathione): 109212240, 109222466, 109238139, 109245027.
3. Sulfite => Hydrogen sulfide. Hydrogen sulfide + 6 Oxidized ferredoxin + 3 H2O <=> Sulfite + 6 Reduced ferredoxin + 6 H+ (R00859, EC 1.8.7.1). Catalysed by sulfite reductase (ferredoxin): 109217753.

## Further reactions
  Adenylyl sulfate => 3'-Phosphoadenylyl sulfate. ATP + Adenylyl sulfate <=> ADP + 3'-Phosphoadenylyl sulfate (R00509, EC 2.7.1.25). Catalysed by adenylylsulfate kinase: 109205594, 109233859, 109240268, 109245006; 3'-phosphoadenosine 5'-phosphosulfate synthase: 109214955, 109217391, 109232216.
  Hydrogen sulfide => L-Cysteine. O-Acetyl-L-serine + Hydrogen sulfide <=> L-Cysteine + Acetate (R00897, EC 2.5.1.47). Catalysed by cysteine synthase: 109229022, 109236512, 109237848, 109244706; L-3-cyanoalanine synthase/ cysteine synthase: 109231094, 109243119.

This pathway is Sulfur cycle - Nicotiana attenuata (coyote tobacco).
KEGG pathway nau01320
Class: Pathway map

## Modules complete in this genome
  Cysteine biosynthesis, serine => cysteine (M00021)
  Assimilatory sulfate reduction, plants, sulfate => H2S (M00987)
